Pathway: Metabolic pathways - Ruminiclostridium papyrosolvens (part 6 of 6)
KEGG pathway rpay01100
Organism: Ruminiclostridium papyrosolvens (Prokaryotes > Bacteria > Clostridia > Ruminiclostridium)
Derived from the reference map by orthology, which does not show that the pathway is active here.

Further reactions:
- Agmatine <=> N1-[(S)-3-amino-3-carboxypropyl]agmatine. N1-[(S)-3-amino-3-carboxypropyl]agmatine + NADP+ + H2O <=> Agmatine + L-Aspartate 4-semialdehyde + NADPH + H+ (R13291, EC 1.5.1.55). Catalysed by carboxyaminopropylagmatine dehydrogenase: P0092_16835.
- N1-[(S)-3-amino-3-carboxypropyl]agmatine <=> N1-(3-Aminopropyl)agmatine. N1-[(S)-3-amino-3-carboxypropyl]agmatine <=> N1-(3-Aminopropyl)agmatine + CO2 (R13284, EC 4.1.1.127). Catalysed by carboxyaminopropylagmatine decarboxylase: nspC (P0092_16830).
- L-Noradrenaline <=> 3,4-Dihydroxymandelaldehyde. L-Noradrenaline + H2O + Oxygen <=> 3,4-Dihydroxymandelaldehyde + Ammonia + Hydrogen peroxide (R02532, EC 1.4.3.4). Catalysed by monoamine oxidase: P0092_12315.
- 3,4-Dihydroxymandelaldehyde <=> L-Adrenaline. L-Adrenaline + H2O + Oxygen <=> 3,4-Dihydroxymandelaldehyde + Methylamine + Hydrogen peroxide (R02919, EC 1.4.3.4). Catalysed by monoamine oxidase: P0092_12315.
- L-Metanephrine <=> 3-Methoxy-4-hydroxyphenylglycolaldehyde. L-Metanephrine + H2O + Oxygen <=> 3-Methoxy-4-hydroxyphenylglycolaldehyde + Hydrogen peroxide + Methylamine (R04894, EC 1.4.3.4). Catalysed by monoamine oxidase: P0092_12315.
- 3,4-Dihydroxymandelaldehyde <=> 3,4-Dihydroxyphenylethyleneglycol. 3,4-Dihydroxyphenylethyleneglycol + NAD+ <=> 3,4-Dihydroxymandelaldehyde + NADH + H+ (R04880, EC 1.1.1.1). Catalysed by acetaldehyde dehydrogenase / alcohol dehydrogenase: adhE.
- L-Normetanephrine <=> 3-Methoxy-4-hydroxyphenylglycolaldehyde. L-Normetanephrine + H2O + Oxygen <=> 3-Methoxy-4-hydroxyphenylglycolaldehyde + Ammonia + Hydrogen peroxide (R04893, EC 1.4.3.4). Catalysed by monoamine oxidase: P0092_12315.
- 3'-Phosphoadenylyl sulfate <=> Adenylyl sulfate. 3'-Phosphoadenylyl sulfate + H2O <=> Adenylyl sulfate + Orthophosphate (R00508, EC 3.1.3.7). Catalysed by bifunctional oligoribonuclease and PAP phosphatase NrnA: P0092_07595.
- Arabinan <=> L-Arabinose. Arabinan + H2O <=> Arabinan + L-Arabinose (R01762, EC 3.2.1.55). Catalysed by alpha-L-arabinofuranosidase: P0092_05095, P0092_05280; arabinoxylan arabinofuranohydrolase: P0092_05140, P0092_05160, P0092_13255.
- Lactose <=> alpha-D-Glucose + D-Galactose. Lactose + H2O <=> alpha-D-Glucose + D-Galactose (R01678, EC 3.2.1.23). Catalysed by beta-galactosidase: P0092_00780.
- Raffinose <=> Sucrose. Raffinose + H2O <=> D-Galactose + Sucrose (R01103, EC 3.2.1.22). Catalysed by alpha-galactosidase: P0092_21665; alpha-galactosidase: P0092_05170, P0092_11265.
- Melibiose <=> D-Glucose. Melibiose + H2O <=> D-Galactose + D-Glucose (R01101, EC 3.2.1.22). Catalysed by alpha-galactosidase: P0092_21665; alpha-galactosidase: P0092_05170, P0092_11265.
- D-Gal alpha 1->6D-Gal alpha 1->6D-Glucose <=> D-Galactose. D-Gal alpha 1->6D-Gal alpha 1->6D-Glucose + H2O <=> D-Galactose + Melibiose (R05549, EC 3.2.1.22). Catalysed by alpha-galactosidase: P0092_21665; alpha-galactosidase: P0092_05170, P0092_11265.
- Raffinose <=> Stachyose. Stachyose + H2O <=> Raffinose + D-Galactose (R03634, EC 3.2.1.22). Catalysed by alpha-galactosidase: P0092_21665; alpha-galactosidase: P0092_05170, P0092_11265.
- sn-Glycerol 3-phosphate <=> Glycerone phosphate. sn-Glycerol 3-phosphate + NAD+ <=> Glycerone phosphate + NADH + H+ (R00842, EC 1.1.1.94). Catalysed by glycerol-3-phosphate dehydrogenase (NAD(P)+): P0092_14225.
- sn-Glycerol 3-phosphate <=> Glycerone phosphate. sn-Glycerol 3-phosphate + NADP+ <=> Glycerone phosphate + NADPH + H+ (R00844, EC 1.1.1.94). Catalysed by glycerol-3-phosphate dehydrogenase (NAD(P)+): P0092_14225.
- sn-Glycerol 3-phosphate <=> Glycerol. ATP + Glycerol <=> ADP + sn-Glycerol 3-phosphate (R00847, EC 2.7.1.30). Catalysed by glycerol kinase: glpK (P0092_03585), glpK (P0092_11700).
- sn-Glycerol 3-phosphate <=> Glycerone phosphate. sn-Glycerol 3-phosphate + FAD <=> Glycerone phosphate + FADH2 (R00848, EC 1.1.5.3). Catalysed by glycerol-3-phosphate dehydrogenase: P0092_13560.
- sn-Glycerol 3-phosphate <=> 1-Acyl-sn-glycerol 3-phosphate. Acyl phosphate + sn-Glycerol 3-phosphate <=> 1-Acyl-sn-glycerol 3-phosphate + Orthophosphate (R12241, EC 2.3.1.275). Catalysed by acyl phosphate:glycerol-3-phosphate acyltransferase: plsY (P0092_14230).
- 1,2-Diacyl-sn-glycerol <=> Phosphatidate. ATP + 1,2-Diacyl-sn-glycerol <=> ADP + Phosphatidate (R02240, EC 2.7.1.107). Catalysed by diacylglycerol kinase (ATP): P0092_09620.
- 1,2-Diacyl-sn-glycerol <=> 3-D-Glucosyl-1,2-diacylglycerol. UDP-glucose + 1,2-Diacyl-sn-glycerol <=> UDP + 3-D-Glucosyl-1,2-diacylglycerol (R02689, EC 2.4.1.315). Catalysed by processive 1,2-diacylglycerol beta-glucosyltransferase: P0092_00185, P0092_07730.
- 3-D-Glucosyl-1,2-diacylglycerol <=> Diglucosyldiacylglycerol. 3-D-Glucosyl-1,2-diacylglycerol + UDP-glucose <=> Diglucosyldiacylglycerol + UDP (R04377, EC 2.4.1.315). Catalysed by processive 1,2-diacylglycerol beta-glucosyltransferase: P0092_00185, P0092_07730.
- Diglucosyldiacylglycerol <=> Glycerophosphoglycoglycerolipid. Phosphatidylglycerol + Diglucosyldiacylglycerol <=> 1,2-Diacyl-sn-glycerol + Glycerophosphoglycoglycerolipid (R05081, EC 2.7.8.20). Catalysed by lipoteichoic acid synthase: P0092_02130, P0092_10845, P0092_12500, P0092_20700.
- alpha-Kojibiosyldiacylglycerol <=> Glycerophosphoglycoglycerolipid. Phosphatidylglycerol + alpha-Kojibiosyldiacylglycerol <=> 1,2-Diacyl-sn-glycerol + Glycerophosphoglycoglycerolipid (R10849, EC 2.7.8.20). Catalysed by lipoteichoic acid synthase: P0092_02130, P0092_10845, P0092_12500, P0092_20700.
- N-Acetyl-D-glucosamine 6-phosphate <=> D-Glucosamine 6-phosphate. N-Acetyl-D-glucosamine 6-phosphate + H2O <=> D-Glucosamine 6-phosphate + Acetate (R02059, EC 3.5.1.25). Catalysed by N-acetylglucosamine-6-phosphate deacetylase: nagA (P0092_18490).
- Lactosylceramide <=> Globotriaosylceramide. H2O + Globotriaosylceramide <=> D-Galactose + Lactosylceramide (R05961, EC 3.2.1.22). Catalysed by alpha-galactosidase: P0092_21665; alpha-galactosidase: P0092_05170, P0092_11265.
- CDP-diacylglycerol <=> Phosphatidylglycerophosphate. CDP-diacylglycerol + sn-Glycerol 3-phosphate <=> CMP + Phosphatidylglycerophosphate (R01801, EC 2.7.8.5). Catalysed by CDP-diacylglycerol---glycerol-3-phosphate 3-phosphatidyltransferase: pgsA (P0092_10160).
- Phosphatidylglycerophosphate <=> Phosphatidylglycerol. Phosphatidylglycerophosphate + H2O <=> Phosphatidylglycerol + Orthophosphate (R02029, EC 3.1.3.27). Catalysed by phosphatidylglycerophosphatase: P0092_10075.
- CDP-diacylglycerol + Phosphatidylglycerol <=> Cardiolipin. Phosphatidylglycerol + CDP-diacylglycerol <=> Cardiolipin + CMP (R02030, EC 2.7.8.41). Catalysed by cardiolipin synthase (CMP-forming): pgsA (P0092_06955).
- Cardiolipin <=> Phosphatidylglycerol. 2 Phosphatidylglycerol <=> Cardiolipin + Glycerol (R07390, EC 2.7.8.-). Catalysed by cardiolipin synthase A/B: cls (P0092_09645).
- D-Glucose 6-phosphate <=> D-Glucose. ATP + D-Glucose <=> ADP + D-Glucose 6-phosphate (R00299, EC 2.7.1.1, 2.7.1.2). Catalysed by hexokinase: P0092_20815; glucokinase: P0092_10265, P0092_18395.
- D-Glucose 6-phosphate <=> D-Fructose 6-phosphate (R00771, EC 5.3.1.9). Catalysed by glucose-6-phosphate isomerase: P0092_06865.
- Lactosylceramide <=> Glucosylceramide. Lactosylceramide + H2O <=> Glucosylceramide + D-Galactose (R03355, EC 3.2.1.23). Catalysed by beta-galactosidase: P0092_00780.
- Cys-Gly <=> Glycine + L-Cysteine. Cys-Gly + H2O <=> L-Cysteine + Glycine (R00899, EC 3.4.13.-). Catalysed by dipeptidase D: P0092_03555.
- R-S-Cysteinylglycine <=> S-Substituted L-cysteine. R-S-Cysteinylglycine + H2O <=> S-Substituted L-cysteine + Glycine (R04951, EC 3.4.13.-). Catalysed by dipeptidase D: P0092_03555.
- Glutathione disulfide <=> Glutathione. Hydrogen peroxide + 2 Glutathione <=> Glutathione disulfide + 2 H2O (R00274, EC 1.11.1.9). Catalysed by glutathione peroxidase: P0092_00575.
- L-Fuculose 1-phosphate <=> Glycerone phosphate. L-Fuculose 1-phosphate <=> Glycerone phosphate + (S)-Lactaldehyde (R02262, EC 4.1.2.17). Catalysed by L-fuculose-phosphate aldolase: P0092_03320, P0092_05560.
- 4-Hydroxy-2-oxoglutarate <=> Glyoxylate. 4-Hydroxy-2-oxoglutarate <=> Pyruvate + Glyoxylate (R00470, EC 4.1.3.42). Catalysed by 2-dehydro-3-deoxyphosphogluconate aldolase / (4S)-4-hydroxy-2-oxoglutarate aldolase: P0092_20650.
- L-Asparagine <=> L-Aspartate. ATP + L-Aspartate + Ammonia <=> AMP + Diphosphate + L-Asparagine (R00483, EC 6.3.1.1). Catalysed by aspartate--ammonia ligase: asnA (P0092_03835).
- L-Asparagine <=> L-Aspartate. ATP + L-Aspartate + L-Glutamine + H2O <=> AMP + Diphosphate + L-Asparagine + L-Glutamate (R00578, EC 6.3.5.4). Catalysed by asparagine synthase (glutamine-hydrolysing): asnB (P0092_04580), asnB (P0092_18820).
- ITP <=> IMP. ITP + H2O <=> IMP + Diphosphate (R00720, EC 3.6.1.66). Catalysed by XTP/dITP diphosphohydrolase: P0092_06130; nucleoside triphosphate diphosphatase: mazG.
- Ethanol <=> Acetaldehyde. Ethanol + NADP+ <=> Acetaldehyde + NADPH + H+ (R00746, EC 1.1.1.2). Catalysed by alcohol dehydrogenase (NADP+): P0092_06375.
- Ethanol <=> Acetaldehyde. Ethanol + NAD+ <=> Acetaldehyde + NADH + H+ (R00754, EC 1.1.1.1). Catalysed by acetaldehyde dehydrogenase / alcohol dehydrogenase: adhE.
- D-Sorbitol <=> D-Fructose. D-Sorbitol + NAD+ <=> D-Fructose + NADH + H+ (R00875, EC 1.1.1.14). Catalysed by L-iditol 2-dehydrogenase: P0092_06365, P0092_14610.
- D-Ribose <=> D-Ribose 5-phosphate. ATP + D-Ribose <=> ADP + D-Ribose 5-phosphate (R01051, EC 2.7.1.15). Catalysed by ribokinase: P0092_18100.
- ADP-ribose <=> D-Ribose 5-phosphate. ADP-ribose + H2O <=> AMP + D-Ribose 5-phosphate (R01054, EC 3.6.1.13, 3.6.1.-). Catalysed by ADP-ribose diphosphatase: P0092_12170.
- Butanal <=> Butanoyl-CoA. Butanal + CoA + NAD+ <=> Butanoyl-CoA + NADH + H+ (R01172, EC 1.2.1.10). Catalysed by acetaldehyde dehydrogenase / alcohol dehydrogenase: adhE.
- O-Acetyl-L-homoserine <=> L-Homocysteine. O-Acetyl-L-homoserine + Hydrogen sulfide <=> L-Homocysteine + Acetate (R01287, EC 2.5.1.49). Catalysed by O-acetylhomoserine (thiol)-lyase: P0092_13310, P0092_21005.
- 2-Oxosuccinamate <=> Oxaloacetate. 2-Oxosuccinamate + H2O <=> Oxaloacetate + Ammonia (R00348, EC 3.5.1.3). Catalysed by omega-amidase: P0092_12005.
- 1,4-beta-D-Xylan <=> D-Xylose. D-Xylose + 1,4-beta-D-Xylan <=> 1,4-beta-D-Xylan + H2O (R01433, EC 3.2.1.37). Catalysed by xylan 1,4-beta-xylosidase: P0092_05295, P0092_21730.
- 2-Dehydro-3-deoxy-D-xylonate <=> Pyruvate. 2-Dehydro-3-deoxy-D-xylonate <=> Pyruvate + Glycolaldehyde (R01782, EC 4.1.2.28). Catalysed by 2-dehydro-3-deoxy-D-pentonate aldolase: P0092_05435.
- D-Xylose <=> D-Xylulose (R01432, EC 5.3.1.5). Catalysed by xylose isomerase: xylA.
- Cob(I)alamin <=> Cobamide coenzyme. ATP + Cob(I)alamin <=> Triphosphate + Cobamide coenzyme (R01492, EC 2.5.1.17). Catalysed by cob(I)alamin adenosyltransferase: P0092_05830.
- Deoxycytidine <=> dCMP. dCMP + H2O <=> Deoxycytidine + Orthophosphate (R01664, EC 3.1.3.5, 3.1.3.89). Catalysed by 5'-deoxynucleotidase: yfbR; 5'-nucleotidase / UDP-sugar diphosphatase: P0092_04075, P0092_05335, P0092_16590.
- Butanoylphosphate <=> Butanoic acid. ATP + Butanoic acid <=> ADP + Butanoylphosphate (R01688, EC 2.7.2.7). Catalysed by butyrate kinase: buk (P0092_03275).
- (R)-S-Lactoylglutathione <=> (R)-Lactate. (R)-S-Lactoylglutathione + H2O <=> Glutathione + (R)-Lactate (R01736, EC 3.1.2.6). Catalysed by hydroxyacylglutathione hydrolase: P0092_13235.
- O-Acetyl-L-homoserine <=> L-Homoserine. Acetyl-CoA + L-Homoserine <=> CoA + O-Acetyl-L-homoserine (R01776, EC 2.3.1.31). Catalysed by homoserine O-succinyltransferase/O-acetyltransferase: metA.
- D-Glucosamine <=> D-Glucosamine 6-phosphate. ATP + D-Glucosamine <=> ADP + D-Glucosamine 6-phosphate (R01961, EC 2.7.1.1). Catalysed by hexokinase: P0092_20815.
- O-Acetyl-L-homoserine <=> L-Homocysteine. O-Acetyl-L-homoserine + Thiosulfate + Thioredoxin + H+ <=> L-Homocysteine + Sulfite + Thioredoxin disulfide + Acetate (R02026). Catalysed by O-acetylhomoserine (thiol)-lyase: P0092_13310, P0092_21005.
- N-Methylhistamine <=> Methylimidazole acetaldehyde. N-Methylhistamine + H2O + Oxygen <=> Methylimidazole acetaldehyde + Ammonia + Hydrogen peroxide (R04674, EC 1.4.3.4). Catalysed by monoamine oxidase: P0092_12315.
- (S)-Lactaldehyde <=> Methylglyoxal. (S)-Lactaldehyde + NAD+ <=> Methylglyoxal + NADH + H+ (R10715, EC 1.1.1.6). Catalysed by glycerol dehydrogenase: P0092_15975.
- Nicotinamide-beta-riboside <=> Nicotinamide. Nicotinamide-beta-riboside + Orthophosphate <=> Nicotinamide + alpha-D-Ribose 1-phosphate (R02294, EC 2.4.2.1). Catalysed by purine-nucleoside phosphorylase: deoD.
- Nicotinamide-beta-riboside <=> Nicotinamide D-ribonucleotide. Nicotinamide D-ribonucleotide + H2O <=> Nicotinamide-beta-riboside + Orthophosphate (R02323, EC 3.1.3.5). Catalysed by 5'-nucleotidase / UDP-sugar diphosphatase: P0092_04075, P0092_05335, P0092_16590.
- Nicotinamide D-ribonucleotide <=> NAD+. NAD+ + H2O <=> AMP + Nicotinamide D-ribonucleotide (R00103, EC 3.6.1.22, 3.6.1.9). Catalysed by NAD+ diphosphatase: nudC; nucleoside triphosphate diphosphatase: mazG.
- Nicotinamide D-ribonucleotide <=> NAD+. ATP + Nicotinamide D-ribonucleotide <=> Diphosphate + NAD+ (R00137, EC 2.7.7.18). Catalysed by nicotinate-nucleotide adenylyltransferase: nadD.
- Deoxycytidine <=> Deoxyuridine. Deoxycytidine + H2O <=> Deoxyuridine + Ammonia (R02485, EC 3.5.4.5). Catalysed by cytidine deaminase: cdd.
- Deoxyuridine <=> dUMP. dUMP + H2O <=> Deoxyuridine + Orthophosphate (R02102, EC 3.1.3.5, 3.1.3.89). Catalysed by 5'-deoxynucleotidase: yfbR; 5'-nucleotidase / UDP-sugar diphosphatase: P0092_04075, P0092_05335, P0092_16590.
- Deoxyuridine <=> Uracil. Deoxyuridine + Orthophosphate <=> Uracil + 2-Deoxy-D-ribose 1-phosphate (R02484, EC 2.4.2.2, 2.4.2.3, 2.4.2.1). Catalysed by pyrimidine-nucleoside phosphorylase: P0092_12155; uridine phosphorylase: P0092_17375; purine-nucleoside phosphorylase: deoD.
- (R)-S-Lactoylglutathione <=> Methylglyoxal. (R)-S-Lactoylglutathione <=> Glutathione + Methylglyoxal (R02530, EC 4.4.1.5). Catalysed by lactoylglutathione lyase: P0092_17855.
- beta-D-Fructose 6-phosphate <=> alpha-D-Glucose 6-phosphate. alpha-D-Glucose 6-phosphate <=> beta-D-Fructose 6-phosphate (R02740, EC 5.3.1.9). Catalysed by glucose-6-phosphate isomerase: P0092_06865.
- 2-Deoxy-D-ribose 1-phosphate <=> 2-Deoxy-D-ribose 5-phosphate (R02749, EC 5.4.2.7). Catalysed by phosphopentomutase: P0092_20690.
- 2-Deoxy-D-ribose 5-phosphate <=> D-Glyceraldehyde 3-phosphate. 2-Deoxy-D-ribose 5-phosphate <=> D-Glyceraldehyde 3-phosphate + Acetaldehyde (R01066, EC 4.1.2.4). Catalysed by deoxyribose-phosphate aldolase: deoC (P0092_21930).
- 2-Deoxy-D-ribose 5-phosphate <=> Deoxyribose. 2-Deoxy-D-ribose 5-phosphate + ADP <=> Deoxyribose + ATP (R02750, EC 2.7.1.15). Catalysed by ribokinase: P0092_18100.
- 3-Oxoacyl-[acyl-carrier protein] <=> (3R)-3-Hydroxyacyl-[acyl-carrier protein]. (3R)-3-Hydroxyacyl-[acyl-carrier protein] + NADP+ <=> 3-Oxoacyl-[acyl-carrier protein] + NADPH + H+ (R02767, EC 1.1.1.100). Catalysed by 3-oxoacyl-[acyl-carrier protein] reductase: P0092_01615, fabG, P0092_14020.
- (3R)-3-Hydroxyacyl-[acyl-carrier protein] <=> trans-2,3-Dehydroacyl-[acyl-carrier protein]. (3R)-3-Hydroxyacyl-[acyl-carrier protein] <=> trans-2,3-Dehydroacyl-[acyl-carrier protein] + H2O (R10208, EC 4.2.1.59). Catalysed by 3-hydroxyacyl-[acyl-carrier-protein] dehydratase: fabZ.
- UDP-N-acetylmuramoyl-L-alanine <=> UDP-N-acetylmuramoyl-L-alanyl-D-glutamate. ATP + UDP-N-acetylmuramoyl-L-alanine + D-Glutamate <=> ADP + Orthophosphate + UDP-N-acetylmuramoyl-L-alanyl-D-glutamate (R02783, EC 6.3.2.9). Catalysed by UDP-N-acetylmuramoylalanine--D-glutamate ligase: murD (P0092_12030).
- UDP-N-acetylmuramoyl-L-alanyl-gamma-D-glutamyl-L-lysine <=> UDPMurNAc(oyl-L-Ala-D-gamma-Glu-L-Lys-D-Ala-D-Ala). ATP + UDP-N-acetylmuramoyl-L-alanyl-gamma-D-glutamyl-L-lysine + D-Alanyl-D-alanine <=> ADP + Orthophosphate + UDPMurNAc(oyl-L-Ala-D-gamma-Glu-L-Lys-D-Ala-D-Ala) (R04573, EC 6.3.2.10). Catalysed by UDP-N-acetylmuramoyl-tripeptide--D-alanyl-D-alanine ligase: P0092_07700.
- UDPMurNAc(oyl-L-Ala-D-gamma-Glu-L-Lys-D-Ala-D-Ala) <=> MurAc(oyl-L-Ala-D-gamma-Glu-L-Lys-D-Ala-D-Ala)-diphospho-undecaprenol. UDPMurNAc(oyl-L-Ala-D-gamma-Glu-L-Lys-D-Ala-D-Ala) + di-trans,poly-cis-Undecaprenyl phosphate <=> UMP + MurAc(oyl-L-Ala-D-gamma-Glu-L-Lys-D-Ala-D-Ala)-diphospho-undecaprenol (R05629, EC 2.7.8.13). Catalysed by phospho-N-acetylmuramoyl-pentapeptide-transferase: mraY.
- MurAc(oyl-L-Ala-D-gamma-Glu-L-Lys-D-Ala-D-Ala)-diphospho-undecaprenol <=> Undecaprenyl-diphospho-N-acetylmuramoyl-(N-acetylglucosamine)-L-alanyl-gamma-D-glutamyl-L-lysyl-D-alanyl-D-alanine. MurAc(oyl-L-Ala-D-gamma-Glu-L-Lys-D-Ala-D-Ala)-diphospho-undecaprenol + UDP-N-acetyl-alpha-D-glucosamine <=> Undecaprenyl-diphospho-N-acetylmuramoyl-(N-acetylglucosamine)-L-alanyl-gamma-D-glutamyl-L-lysyl-D-alanyl-D-alanine + UDP (R05662, EC 2.4.1.227). Catalysed by UDP-N-acetylglucosamine--N-acetylmuramyl-(pentapeptide) pyrophosphoryl-undecaprenol N-acetylglucosamine transferase: murG.
- Undecaprenyl-diphospho-N-acetylmuramoyl-(N-acetylglucosamine)-L-alanyl-gamma-D-glutamyl-L-lysyl-D-alanyl-D-alanine <=> Undecaprenyl-diphospho-N-acetylmuramoyl-(N-acetylglucosamine)-L-alanyl-D-isoglutaminyl-L-lysyl-D-alanyl-D-alanine. ATP + Undecaprenyl-diphospho-N-acetylmuramoyl-(N-acetylglucosamine)-L-alanyl-gamma-D-glutamyl-L-lysyl-D-alanyl-D-alanine + Ammonia <=> ADP + Orthophosphate + Undecaprenyl-diphospho-N-acetylmuramoyl-(N-acetylglucosamine)-L-alanyl-D-isoglutaminyl-L-lysyl-D-alanyl-D-alanine (R05030, EC 6.3.5.13). Catalysed by lipid II isoglutaminyl synthase (glutamine-hydrolysing): P0092_13910; lipid II isoglutaminyl synthase (glutamine-hydrolysing): P0092_13905.
- XTP <=> Xanthosine 5'-phosphate. XTP + H2O <=> Xanthosine 5'-phosphate + Diphosphate (R02720, EC 3.6.1.66). Catalysed by XTP/dITP diphosphohydrolase: P0092_06130.
- 5-Hydroxyindoleacetaldehyde <=> Serotonin. Serotonin + H2O + Oxygen <=> 5-Hydroxyindoleacetaldehyde + Ammonia + Hydrogen peroxide (R02908, EC 1.4.3.4). Catalysed by monoamine oxidase: P0092_12315.
- Pantetheine <=> Pantetheine 4'-phosphate. ATP + Pantetheine <=> ADP + Pantetheine 4'-phosphate (R02971, EC 2.7.1.33). Catalysed by type III pantothenate kinase: P0092_00690; type II pantothenate kinase: coaW.
- 3-Mercaptolactate <=> Mercaptopyruvate. 3-Mercaptolactate + NAD+ <=> Mercaptopyruvate + NADH + H+ (R03104, EC 1.1.1.27). Catalysed by L-lactate dehydrogenase: P0092_00695, P0092_04280.
- UDP-N-acetylmuramoyl-L-alanine <=> UDP-N-acetylmuramate. ATP + UDP-N-acetylmuramate + L-Alanine <=> ADP + Orthophosphate + UDP-N-acetylmuramoyl-L-alanine (R03193, EC 6.3.2.8). Catalysed by UDP-N-acetylmuramate--alanine ligase: murC (P0092_20475).
- 2',3'-Cyclic AMP <=> 3'-AMP. 2',3'-Cyclic AMP + H2O <=> 3'-AMP (R03537, EC 3.1.4.16). Catalysed by 2',3'-cyclic-nucleotide 2'-phosphodiesterase: P0092_09765.
- 2',3'-Cyclic UMP <=> 3'-UMP. 2',3'-Cyclic UMP + H2O <=> 3'-UMP (R03538, EC 3.1.4.16). Catalysed by 2',3'-cyclic-nucleotide 2'-phosphodiesterase: P0092_09765.
- Carbamate <=> Carbamoyl phosphate. ATP + Carbamate <=> ADP + Carbamoyl phosphate (R01395, EC 6.3.5.5). Catalysed by carbamoyl-phosphate synthase large subunit: carB; carbamoyl-phosphate synthase small subunit: P0092_09810, carA.
- D-Allose 6-phosphate <=> D-Allulose 6-phosphate (R09030, EC 5.3.1.6). Catalysed by ribose 5-phosphate isomerase B: rpiB.
- Aminoacetone <=> Methylglyoxal. Aminoacetone + H2O + Oxygen <=> Methylglyoxal + Ammonia + Hydrogen peroxide (R02529, EC 1.4.3.4). Catalysed by monoamine oxidase: P0092_12315.
- Glutaminyl-tRNA <=> L-Glutamyl-tRNA(Gln). Glutaminyl-tRNA + L-Glutamate + Orthophosphate + ADP <=> L-Glutamyl-tRNA(Gln) + L-Glutamine + ATP + H2O (R03905, EC 6.3.5.7). Catalysed by aspartyl-tRNA(Asn)/glutamyl-tRNA(Gln) amidotransferase subunit A: gatA (P0092_04600); aspartyl-tRNA(Asn)/glutamyl-tRNA(Gln) amidotransferase subunit B: gatB (P0092_04595); aspartyl-tRNA(Asn)/glutamyl-tRNA(Gln) amidotransferase subunit C: gatC (P0092_04605).
- 2',3'-Cyclic CMP <=> 3'-CMP. 2',3'-Cyclic CMP + H2O <=> 3'-CMP (R03929, EC 3.1.4.16). Catalysed by 2',3'-cyclic-nucleotide 2'-phosphodiesterase: P0092_09765.
- alpha-D-Galactosyl-(1->4)-beta-D-galactosyl-(1->4)-beta-D-glucosyl-(1<->1)-ceramide <=> Lactosylceramide. alpha-D-Galactosyl-(1->4)-beta-D-galactosyl-(1->4)-beta-D-glucosyl-(1<->1)-ceramide + H2O <=> D-Galactose + Lactosylceramide (R03618, EC 3.2.1.22). Catalysed by alpha-galactosidase: P0092_21665; alpha-galactosidase: P0092_05170, P0092_11265.
- Phenylpropanoate <=> trans-Cinnamate. Phenylpropanoate + NAD+ <=> trans-Cinnamate + NADH + H+ (R02252, EC 1.3.1.31). Catalysed by 2-enoate reductase: P0092_18220.
- 5-Hydroxykynurenamine <=> 4,6-Dihydroxyquinoline. 5-Hydroxykynurenamine + H2O + Oxygen <=> 4,6-Dihydroxyquinoline + Ammonia + Hydrogen peroxide + H2O (R04908, EC 1.4.3.4). Catalysed by monoamine oxidase: P0092_12315.
- L-Selenocystathionine <=> Selenohomocysteine. L-Selenocystathionine + H2O <=> Selenohomocysteine + Ammonia + Pyruvate (R04941, EC 4.4.1.13). Catalysed by cysteine-S-conjugate beta-lyase: P0092_10345; cysteine-S-conjugate beta-lyase: P0092_20610.
- Selenohomocysteine <=> L-Selenomethionine. Selenohomocysteine + 5-Methyltetrahydropteroyltri-L-glutamate <=> L-Selenomethionine + Tetrahydropteroyltri-L-glutamate (R09365, EC 2.1.1.13). Catalysed by 5-methyltetrahydrofolate--homocysteine methyltransferase: P0092_04350, P0092_06015; methionine synthase / methylenetetrahydrofolate reductase (NADH): P0092_04345.
- L-Selenomethionine <=> Selenomethionyl-tRNA(Met). ATP + L-Selenomethionine + tRNA(Met) <=> AMP + Diphosphate + Selenomethionyl-tRNA(Met) (R04773, EC 6.1.1.10). Catalysed by methionyl-tRNA synthetase: P0092_01120, metG (P0092_17065).
- 2',3'-Cyclic GMP <=> Guanosine 3'-phosphate. 2',3'-Cyclic GMP + H2O <=> Guanosine 3'-phosphate (R05135, EC 3.1.4.16). Catalysed by 2',3'-cyclic-nucleotide 2'-phosphodiesterase: P0092_09765.
- trans-3-Chloroallyl aldehyde <=> trans-3-Chloro-2-propene-1-ol. trans-3-Chloro-2-propene-1-ol + NAD+ <=> trans-3-Chloroallyl aldehyde + NADH + H+ (R05233, EC 1.1.1.1). Catalysed by acetaldehyde dehydrogenase / alcohol dehydrogenase: adhE.
- cis-3-Chloroallyl aldehyde <=> cis-3-Chloro-2-propene-1-ol. cis-3-Chloro-2-propene-1-ol + NAD+ <=> cis-3-Chloroallyl aldehyde + NADH + H+ (R05234, EC 1.1.1.1). Catalysed by acetaldehyde dehydrogenase / alcohol dehydrogenase: adhE.
- Cobalt-precorrin 3 <=> Cobalt-precorrin 4. Cobalt-precorrin 3 + S-Adenosyl-L-methionine <=> Cobalt-precorrin 4 + S-Adenosyl-L-homocysteine (R05809, EC 2.1.1.131). Catalysed by precorrin-3B C17-methyltransferase / cobalt-factor III methyltransferase: cobJ.
- L-Allothreonine <=> Glycine. L-Allothreonine <=> Glycine + Acetaldehyde (R06171, EC 4.1.2.48). Catalysed by threonine aldolase: P0092_09955.
- Linamarin <=> Acetone cyanohydrin. Linamarin + H2O <=> Acetone cyanohydrin + beta-D-Glucose (R10040, EC 3.2.1.21). Catalysed by beta-glucosidase: P0092_01105, P0092_04490, P0092_21510; beta-glucosidase: P0092_02145.
- Propane-1,2-diol <=> Hydroxyacetone. Propane-1,2-diol + NAD+ <=> Hydroxyacetone + NADH + H+ (R10717, EC 1.1.1.6). Catalysed by glycerol dehydrogenase: P0092_15975.
- (S)-2-Aminobutanoate <=> 2-Oxobutanoate. (S)-2-Aminobutanoate + 2-Oxoglutarate <=> 2-Oxobutanoate + L-Glutamate (R10991, EC 2.6.1.42). Catalysed by branched-chain amino acid aminotransferase: P0092_12455, P0092_12805.
- (S)-2-Aminobutanoate <=> gamma-L-Glutamyl-L-2-aminobutyrate. ATP + L-Glutamate + (S)-2-Aminobutanoate <=> ADP + Orthophosphate + gamma-L-Glutamyl-L-2-aminobutyrate (R10993, EC 6.3.2.2). Catalysed by glutamate---cysteine ligase: gshA.
- Acyl-[acyl-carrier protein] <=> Acyl phosphate. Acyl-[acyl-carrier protein] + Orthophosphate <=> Acyl phosphate + Acyl-carrier protein (R12240, EC 2.3.1.274). Catalysed by phosphate acyltransferase: plsX (P0092_10170).
- Daidzin <=> Daidzein. Daidzin + H2O <=> Daidzein + beta-D-Glucose (R13051, EC 3.2.1.21). Catalysed by beta-glucosidase: P0092_01105, P0092_04490, P0092_21510; beta-glucosidase: P0092_02145.
- Kaempferol <=> Dihydrokaempferol (R13068). Catalysed by flavone/flavonol reductase: P0092_03215.
- Acyl-[acyl-carrier protein] + Malonyl-[acyl-carrier protein] <=> 3-Oxoacyl-[acyl-carrier protein] + CO2 + Acyl-carrier protein (R02768, EC 2.3.1.179). Catalysed by 3-oxoacyl-[acyl-carrier-protein] synthase II: P0092_01620, P0092_01625, fabF.

Other genes on the map:
- P0092_01520: F0F1 ATP synthase subunit A [K02108]
- atpF (P0092_01530): F0F1 ATP synthase subunit B [K02109]
- atpE (P0092_01525): ATP synthase F0 subunit C [K02110]
- atpA (P0092_01540): F0F1 ATP synthase subunit alpha [K02111; EC 7.1.2.2, 7.2.2.1]
- atpD (P0092_01550): F0F1 ATP synthase subunit beta [K02112; EC 7.1.2.2, 7.2.2.1]
- P0092_01535: F0F1 ATP synthase subunit delta [K02113]
- P0092_01555: F0F1 ATP synthase subunit epsilon [K02114]
- atpG (P0092_01545): ATP synthase F1 subunit gamma [K02115]
- P0092_06380: RbsD/FucU domain-containing protein [K02431; EC 5.1.3.29]
- P0092_18090: RbsD/FucU family protein [K02431; EC 5.1.3.29]
- P0092_18495: glucosamine-6-phosphate deaminase [K02564; EC 3.5.99.6]
- P0092_10635: NAD(P)/FAD-dependent oxidoreductase [K03885; EC 1.6.5.9]
- P0092_16930: NAD(P)/FAD-dependent oxidoreductase [K03885; EC 1.6.5.9]
- P0092_04330: penicillin-binding transpeptidase domain-containing protein [K05364]
- P0092_19525: transglycosylase domain-containing protein [K05366; EC 2.4.99.28, 3.4.16.4]
- P0092_03905: penicillin-binding transpeptidase domain-containing protein [K05515; EC 3.4.16.4]
- P0092_07055: penicillin-binding transpeptidase domain-containing protein [K05515; EC 3.4.16.4]
- P0092_05070: D-alanyl-D-alanine carboxypeptidase [K07258; EC 3.4.16.4]
- P0092_06265: serine hydrolase [K07258; EC 3.4.16.4]
- P0092_07735: D-alanyl-D-alanine carboxypeptidase [K07258; EC 3.4.16.4]
- P0092_07930: D-alanyl-D-alanine carboxypeptidase [K07258; EC 3.4.16.4]
- P0092_12150: D-alanyl-D-alanine carboxypeptidase [K07258; EC 3.4.16.4]
- P0092_00655: M15 family metallopeptidase [K07260; EC 3.4.17.14]
- P0092_07690: penicillin-binding transpeptidase domain-containing protein [K08384]
- P0092_15900: alpha-glucosidase [K15922; EC 3.2.1.199]
- P0092_11945: M15 family metallopeptidase [K18866; EC 3.4.13.22, 3.4.17.14]

Modules complete in this genome:
- Lysine biosynthesis, DAP dehydrogenase pathway, aspartate => lysine (M00526)
- Lysine biosynthesis, DAP aminotransferase pathway, aspartate => lysine (M00527)
- Valine/isoleucine biosynthesis, pyruvate => valine / 2-oxobutanoate => isoleucine (M00019)
- Cysteine biosynthesis, serine => cysteine (M00021)
- Shikimate pathway, phosphoenolpyruvate + erythrose-4P => chorismate (M00022)
- Tryptophan biosynthesis, chorismate => tryptophan (M00023)
- Tetrahydrofolate biosynthesis, GTP => THF (M00126)
- Histidine biosynthesis, PRPP => histidine (M00026)
- Ornithine biosynthesis, glutamate => ornithine (M00028)
- beta-Oxidation, acyl-CoA synthesis (M00086)
- Glucuronate degradation, glucuronate => pyruvate + glyceraldehyde-3P (M00061)
- C1-unit interconversion, prokaryotes (M00140)
- Citrate cycle, first carbon oxidation, oxaloacetate => 2-oxoglutarate (M00010)
- Glycolysis, core module involving three-carbon compounds (M00002)
- PRPP biosynthesis, ribose-5P => PRPP (M00005)
- Glycolysis (Embden-Meyerhof pathway), glucose => pyruvate (M00001)
- NAD biosynthesis, aspartate => quinolinate => NAD (M00115)
- Pentose phosphate pathway, non-oxidative phase, fructose-6P => ribose-5P (M00007)
- Proline biosynthesis, glutamate => proline (M00015)
- Coenzyme A biosynthesis, pantothenate => CoA (M00120)
- UDP-Glc biosynthesis, Glc => UDP-Glc (M00549)
- Galactose degradation, Leloir pathway, galactose => alpha-D-glucose-1P (M00632)
- UDP-Gal biosynthesis, Gal => UDP-Gal (M00554)
- F-type ATPase, prokaryotes and chloroplasts (M00157)
- Phosphate acetyltransferase-acetate kinase pathway, acetyl-CoA => acetate (M00579)
- Leucine biosynthesis, 2-oxoisovalerate => 2-oxoisocaproate (M00432)
- Fatty acid biosynthesis, initiation (M00082)
- Fatty acid biosynthesis, elongation (M00083)
- Pyruvate oxidation, pyruvate => acetyl-CoA (M00307)
- Phosphatidylethanolamine (PE) biosynthesis, PA => PS => PE (M00093)
- Nitrogen fixation, nitrogen => ammonia (M00175)
- Arginine biosynthesis, ornithine => arginine (M00844)
- Glycogen biosynthesis, glucose-1P => glycogen/starch (M00854)
- UDP-GlcNAc biosynthesis, prokaryotes, Fru-6P => UDP-GlcNAc (M00909)
- Pyridoxal phosphate biosynthesis, R5P + glyceraldehyde-3P + glutamine => pyridoxal-P (M00916)
- Thiamine salvage pathway, HMP/HET => TMP (M00899)
- UDP-MurNAc biosynthesis, Fru-6P => UDP-MurNAc (M00995)
- GDP-L-Fuc biosynthesis, GDP-Man => GDP-L-Fuc (M01016)
- UDP-ManNAcA biosynthesis, UDP-GlcNAc => UDP-ManNAcA (M01014)
- GDP-Man biosynthesis, Man => GDP-Man (M01015)
- GDP-Man biosynthesis, Fru-6P => GDP-Man (M01000)

Related pathways:
- Glycolysis / Gluconeogenesis; Citrate cycle (TCA cycle); Pentose phosphate pathway; Pentose and glucuronate interconversions; Fructose and mannose metabolism; Galactose metabolism; Ascorbate and aldarate metabolism; Fatty acid biosynthesis; Fatty acid degradation; Ubiquinone and other terpenoid-quinone biosynthesis; Oxidative phosphorylation; Arginine biosynthesis; Purine metabolism; Pyrimidine metabolism; Alanine, aspartate and glutamate metabolism; Glycine, serine and threonine metabolism; Monobactam biosynthesis; Cysteine and methionine metabolism; Valine, leucine and isoleucine degradation; Valine, leucine and isoleucine biosynthesis; Lysine biosynthesis; Penicillin and cephalosporin biosynthesis; Arginine and proline metabolism; Carbapenem biosynthesis; Histidine metabolism; Tyrosine metabolism; Phenylalanine metabolism; Benzoate degradation; Tryptophan metabolism; Phenylalanine, tyrosine and tryptophan biosynthesis; Novobiocin biosynthesis; beta-Alanine metabolism; Taurine and hypotaurine metabolism; Selenocompound metabolism; Cyanoamino acid metabolism; D-Amino acid metabolism; Glutathione metabolism; Starch and sucrose metabolism; Other glycan degradation; Amino sugar and nucleotide sugar metabolism; Streptomycin biosynthesis; Polyketide sugar unit biosynthesis; Neomycin, kanamycin and gentamicin biosynthesis; Acarbose and validamycin biosynthesis; Lipopolysaccharide biosynthesis; O-Antigen nucleotide sugar biosynthesis; Exopolysaccharide biosynthesis; Peptidoglycan biosynthesis; Teichoic acid biosynthesis; Glycerolipid metabolism; Inositol phosphate metabolism; Glycerophospholipid metabolism; Sphingolipid metabolism; Pyruvate metabolism; Chloroalkane and chloroalkene degradation; Naphthalene degradation; Aminobenzoate degradation; Glyoxylate and dicarboxylate metabolism; Nitrotoluene degradation; Propanoate metabolism; Styrene degradation; Butanoate metabolism; C5-Branched dibasic acid metabolism; One carbon pool by folate; Methane metabolism; Carbon fixation by Calvin cycle; Other carbon fixation pathways; Thiamine metabolism; Riboflavin metabolism; Vitamin B6 metabolism; Nicotinate and nicotinamide metabolism; Pantothenate and CoA biosynthesis; Biotin metabolism; Folate biosynthesis; Porphyrin metabolism; Terpenoid backbone biosynthesis; Limonene degradation; Nitrogen metabolism; Sulfur metabolism; Caprolactam degradation; Degradation of flavonoids; Biosynthesis of various plant secondary metabolites; Biosynthesis of ansamycins; Biosynthesis of siderophore group nonribosomal peptides
